One subsystem of KBase model GCF_000014865.1, a genome-scale metabolic model of Magnetococcus marinus MC-1: 5 reactions and 7 genes.
The model file names no subsystems; reactions are grouped by the subsystem or pathway that their identifiers have in BiGG, VMH, KEGG or MetaCyc, so a group may be only a fragment of its pathway.

1. nitrous-oxide:NAD+ oxidoreductase, EC 1.7.1.14
   NADH + H+ + 2 NO <=> H2O + NAD + Nitrous oxide  (cytosol)
   Genes: MMC1_RS00610 or MMC1_RS00605

2. ammonium-hydroxide:NADP+ oxidoreductase, EC 1.6.6.-, 1.7.1.15, 1.7.1.4
   3 NADH + 5 H+ + Nitrite => 2 H2O + 3 NAD + NH3  (cytosol)
   Genes: MMC1_RS04120

3. carbonate hydro-lyase (carbon-dioxide-forming), EC 4.2.1.1
   H+ + H2CO3 <=> H2O + CO2  (cytosol)
   Genes: MMC1_RS12760

4. reduced ferredoxin:dinitrogen oxidoreductase (ATP-hydrolysing), EC 1.18.6.1
   16 H2O + 16 ATP + N2 + 8 Reducedferredoxin <=> 16 ADP + 16 Phosphate + 2 NH3 + 6 H+ + 8 Oxidizedferredoxin + H2  (cytosol)
   Genes: MMC1_RS06130 or MMC1_RS06125 or MMC1_RS06135

5. Nitrite reductase (NAD(P)H), EC 1.7.1.4
   3 NADPH + 5 H+ + Nitrite => 2 H2O + 3 NADP + NH3  (cytosol)
   Genes: MMC1_RS04120

Genes: MMC1_RS00610, MMC1_RS00605, MMC1_RS04120, MMC1_RS12760, MMC1_RS06130, MMC1_RS06125, MMC1_RS06135

Subsystem: Nitrogen metabolism